Tryptophan metabolism in Cronobacter sakazakii SP291
Subsystem of AGORA2 Cronobacter sakazakii SP291, a genome-scale metabolic model of Cronobacter sakazakii SP291, version 2.01. It holds 16 reactions and 24 genes.

- 5-hydroxy-L-tryptophan + H+ → CO2 + Serotonin in the cytosol. 5-Hydroxy-L-Tryptophan Decarboxy-Lyase (EC 4.1.1.28), encoded by WP_004385717.1 or CSSP291_RS17630.
- 5-hydroxykynurenine + H+ → 5-Hydroxykynurenamine + CO2 in the cytosol. 5-Hydroxykynurenamine Decarboxy-Lyase (EC 4.1.1.28), encoded by CSSP291_RS17630 or WP_004385717.1.
- 2 Acetyl-CoA ⇌ Acetoacetyl-CoA + CoA in the cytosol. Acetyl Coenzyme A C-Acetyltransferase (EC 2.3.1.9), encoded by (CSSP291_RS04505 or CSSP291_RS17165 or WP_004387039.1 or WP_004385505.1) or (CSSP291_RS17165 or CSSP291_RS04505 or CSSP291_RS02330 or WP_004385685.1).
- chorismate + L-glutamine → anthranilate + L-glutamate + H+ + Pyruvate in the cytosol. anthranilate synthase (EC 4.1.3.27), encoded by 956149.6.1484_2_5.peg or 956149.6.1485_1.peg.
- anthranilate + 5-Phospho-alpha-D-ribose 1-diphosphate → Diphosphate + N-(5-Phospho-D-ribosyl)anthranilate in the cytosol. anthranilate phosphoribosyltransferase (EC 2.4.2.18), encoded by 956149.6.1484_2_5.peg.
- N-(5-Phospho-D-ribosyl)anthranilate ⇌ 1-(2-Carboxyphenylamino)-1-deoxy-D-ribulose 5-phosphate in the cytosol. phosphoribosylanthranilate isomerase (EC 5.3.1.24), encoded by 956149.6.1483_9_6.peg.
- 1-(2-Carboxyphenylamino)-1-deoxy-D-ribulose 5-phosphate + H+ → C-(3-Indolyl)-glycerol 3-phosphate + CO2 + H2O in the cytosol. indole-3-glycerol-phosphate synthase (EC 4.1.1.48), encoded by 956149.6.1483_9_6.peg.
- C-(3-Indolyl)-glycerol 3-phosphate + L-serine → Glyceraldehyde 3-phosphate + H2O + L-tryptophan in the cytosol. tryptophan synthase (indoleglycerol phosphate) (EC 4.2.1.20), encoded by 956149.6.1481_10.peg or 956149.6.1482_11.peg.
- C-(3-Indolyl)-glycerol 3-phosphate ⇌ Glyceraldehyde 3-phosphate + Indole in the cytosol. (1S,2R)-1-C-(indol-3-yl)glycerol 3-phosphate (EC 4.2.1.20), encoded by (CSSP291_RS07515 and unknown gene) or CSSP291_RS13865.
- Indole + L-serine → H2O + L-tryptophan in the cytosol. tryptophan synthase (indole) (EC 4.2.1.122, 4.2.1.20), encoded by (unknown gene and CSSP291_RS07515) or CSSP291_RS13865.
- H+ + L-tryptophan → CO2 + Tryptamine in the cytosol. L-Tryptophan Decarboxy-Lyase (EC 4.1.1.28), encoded by CSSP291_RS17630 or WP_004385717.1.
- chorismate + Ammonium → anthranilate + H2O + H+ + Pyruvate in the cytosol. anthranilate synthase 2 (EC 4.1.3.27), encoded by CSSP291_RS07530 and CSSP291_RS07535.
- 5-(beta-Formylethyl)-4,6-dihydroxypicolinate + H2O + NADP+ ⇌ 5-(beta-Carboxyethyl)-4,6-dihydroxypicolinate + 2 H+ + NADPH in the cytosol. 5-(2-Formylethyl)-4,6-dihydroxypicolinate: NADP+ Oxidoreductase, encoded by CSSP291_RS19820 or WP_004388554.1 or asd.
- 5-(beta-Formylethyl)-4,6-dihydroxypicolinate + H2O + NAD+ ⇌ 5-(beta-Carboxyethyl)-4,6-dihydroxypicolinate + 2 H+ + NADH in the cytosol. 5-(2-Formylethyl)-4,6-dihydroxypicolinate: NAD+ Oxidoreductase, encoded by asd or WP_004388554.1 or CSSP291_RS19820.
- 2 3-hydroxyanthranilate + 4 O2 → Cinnavalininate + 2 Hydrogen peroxide + 4 H+ + 2 superoxide in the cytosol. Catalase (EC 1.11.1.6), encoded by CSSP291_RS01945 or WP_007849432.1 or CSSP291_RS10080.
- cis,cis-2-amino-3-(3-oxoprop-1-enyl)but-2-enedioate + H+ → 2-aminomuconate 6-semialdehyde(1-) + CO2 in the cytosol. Picolinic Acid Decarboxylase (EC 4.1.1.45), encoded by WP_004385527.1.

Genes: WP_004385717.1, CSSP291_RS17630, CSSP291_RS04505, CSSP291_RS17165, WP_004387039.1, WP_004385505.1, CSSP291_RS02330, WP_004385685.1, 956149.6.1484_2_5.peg, 956149.6.1485_1.peg, CSSP291_RS07530, CSSP291_RS07535, CSSP291_RS19820, WP_004388554.1, asd, CSSP291_RS01945, WP_007849432.1, CSSP291_RS10080, 956149.6.1483_9_6.peg, WP_004385527.1, 956149.6.1481_10.peg, 956149.6.1482_11.peg, CSSP291_RS07515, CSSP291_RS13865